Arginine and proline metabolism in Streptococcus pneumoniae SP19 BS75
Subsystem of AGORA2 Streptococcus pneumoniae SP19 BS75, a genome-scale metabolic model of Streptococcus pneumoniae SP19 BS75, version 2.01. It holds 13 reactions and 11 genes.

1. 5-deoxyadenosine nuclosidase (5DOAN)
   5-Deoxyadenosine + H2O -> 5-deoxyribose + Adenine  (cytosol)

2. Adenosylmethionine Decarboxylase (ADMDC), EC 4.1.1.50
   S-Adenosyl-L-methionine + H+ -> S-Adenosylmethioninamine + CO2  (cytosol)

3. Arginine deiminase (ARGDA), EC 3.5.3.6
   L-arginine + H2O -> L-citrulline + Ammonium  (cytosol)
   Genes: CGSSP19BS75_RS19765

4. arginine decarboxylase (ARGDC), EC 4.1.1.19
   L-arginine + H+ -> agmatinium(2+) + CO2  (cytosol)
   Genes: CGSSP19BS75_RS13715

5. Agmantine deiminase (AGMD), EC 3.5.3.12
   agmatinium(2+) + H2O -> N-Carbamoylputrescine + Ammonium  (cytosol)
   Genes: CGSSP19BS75_RS13685

6. Carbamate kinase (CBMKr), EC 2.7.2.2
   ATP + CO2 + Ammonium <-> ADP + Carbamoyl phosphate + 2 H+  (cytosol)
   Genes: CGSSP19BS75_RS19775

7. L-Erythro-4-Hydroxyglutamate:2-Oxoglutarate Aminotransferase (EHGLAT), EC 2.6.1.1
   2-Oxoglutarate + erythro-4-hydroxy-L-glutamate(1-) -> 4-hydroxy-2-oxoglutarate(2-) + L-glutamate  (cytosol)
   Genes: CGSSP19BS75_RS18855

8. 2-dehydro-3-deoxy-phosphogluconate aldolase (DDPGA), EC 4.1.2.14
   4-hydroxy-2-oxoglutarate(2-) <-> glyoxylate + Pyruvate  (cytosol)
   Genes: CGSSP19BS75_RS23165 and CGSSP19BS75_RS23165

9. glutamate 5-kinase (GLU5K), EC 2.7.2.11
   ATP + L-glutamate -> ADP + L-Glutamate 5-phosphate  (cytosol)
   Genes: 406562.5.78.peg

10. Glutamate-5-semialdehyde dehydrogenase, reversible (G5SDr), EC 1.2.1.41
   L-Glutamate 5-phosphate + H+ + NADPH <-> L-Glutamate 5-semialdehyde + NADP+ + phosphate  (cytosol)
   Genes: 406562.5.77.peg

11. methylthioadenosine nucleosidase (MTAN), EC 3.2.2.16
   5-Methylthioadenosine + H2O -> 5-Methylthio-D-ribose + Adenine  (cytosol)
   Genes: CGSSP19BS75_RS13325 and CGSSP19BS75_RS13325

12. ornithine transaminase (ORNTA), EC 2.6.1.13
   2-Oxoglutarate + Ornithine -> L-Glutamate 5-semialdehyde + L-glutamate  (cytosol)

13. L-ProlineNAD+ 5-Oxidoreductase, reversible (PRO1xr)
   NAD+ + L-proline <-> 1-Pyrroline-5-carboxylate + 2 H+ + NADH  (cytosol)
   Genes: 406562.5.75_5.peg or 406562.5.76_5.peg